Organism: Bos taurus
Category: Metabolite Pathway / Metabolic
Propagated by homology from SMP0015163

## Summary
Phosphatidylethanolamines (PE) are a class of phospholipids that incorporate a phosphoric acid headgroup into a diacylglycerol backbone. They are the second most abundant phospholipid in eukaryotic cell membranes, and contrary to phosphatidylcholine, it is concentrated with phosphatidylserine in the cell membrane's inner leaflet. In the visualization, all enzymes that are dark green in colour are membrane-localized. The first pathway synthesizes phosphatidylethanolamine from ethanolamine via the Kennedy pathway. First, the cytosol-localized enzyme choline/ethanolamine kinase catalyzes the conversion of choline into phosphocholine. Second, choline-phosphate cytidylyltransferase, localized to the endoplasmic reticulum membrane, catalyzes the conversion of phosphocholine to CDP-choline. Last, choline/ethanolaminephosphotransferase catalyzes phosphatidylcholine biosynthesis from CDP-choline. It requires either magnesium or manganese ions as cofactors. Phosphatidylethanolamine is also synthesized from phosphatidylserine at the mitochondrial inner membrane by phosphatidylserine decarboxylase. Phosphatidylserine, itself, is synthesized using a base-exchange reaction with phosphatidylcholine. This reaction is catalyzed by phosphatidylserine synthase which is located in the endoplasmic reticulum membrane.

## Steps
1. PC(16:0/22:0) + L-Serine => Choline + PS(16:0/22:0); catalyst: Phosphatidylserine synthase 1 (PTDSS1); EC 2.7.8.-
2. Transport: PS(16:0/22:0) [Endoplasmic Reticulum Membrane] => PS(16:0/22:0) [Mitochondrial Inner Membrane]
3. PS(16:0/22:0) => Carbon dioxide + PE(16:0/22:0); catalyst: Phosphatidylserine decarboxylase proenzyme, mitochondrial (PISD)
4. Transport: PE(16:0/22:0) [Endoplasmic Reticulum Membrane] => PE(16:0/22:0) [Mitochondrial Inner Membrane]
5. Ethanolamine + Adenosine triphosphate => Adenosine diphosphate + Hydrogen Ion + O-Phosphoethanolamine; catalyst: Choline kinase alpha (CHKA); EC 2.7.1.82
6. Cytidine triphosphate + O-Phosphoethanolamine => CDP-Ethanolamine + Pyrophosphate; catalyst: Ethanolamine-phosphate cytidylyltransferase (PCYT2); EC 2.7.7.14
7. CDP-Ethanolamine + DG(16:0/22:0/0:0) => Cytidine monophosphate + PE(16:0/22:0); catalyst: Ethanolaminephosphotransferase 1 (SELENOI)

## Linked pathways
Phosphatidylcholine Biosynthesis via PC(16:0/22:0)

## Proteins
Phosphatidylserine decarboxylase proenzyme, mitochondrial (PISD, Q58DH2); Ethanolamine-phosphate cytidylyltransferase (PCYT2, Q5EA75); Choline kinase alpha (CHKA, F1MI39); Phosphatidylserine synthase 1 (PTDSS1, Q2KHY9); Ethanolaminephosphotransferase 1 (SELENOI, Q17QM4)

## Metabolites
Adenosine diphosphate; Adenosine triphosphate; CDP-Ethanolamine; Carbon dioxide; Choline; Cytidine monophosphate; Cytidine triphosphate; DG(16:0/22:0/0:0); Ethanolamine; Hydrogen Ion; L-Serine; O-Phosphoethanolamine; PC(16:0/22:0); PE(16:0/22:0); PS(16:0/22:0); Pyrophosphate

## References
PMID 19393038, PMID 16305752, PMID 6859873

Pathway: Phosphatidylethanolamine Biosynthesis PE(16:0/22:0) (SMP0082334, PW083352)